One subsystem of IAI1 (AuReMe/MeneVal), a genome-scale metabolic model of an organism or community that the file does not name: 11 reactions and 17 genes.

reaction | equation | compartment | EC | gene rule | PMID
fructose-bisphosphate aldolase, class II | β-D-fructose 1,6-bisphosphate <-> glycerone phosphate + D-glyceraldehyde 3-phosphate | cytosol | - | (ECIAI1_3045) or (ECIAI1_2171) or (ECIAI1_1836) | -
fructose-bisphosphate aldolase, class II | D-sedoheptulose 1,7-bisphosphate <-> D-erythrose 4-phosphate + glycerone phosphate | cytosol | - | (ECIAI1_3045) or (ECIAI1_2171) | -
triosephosphate isomerase | D-glyceraldehyde 3-phosphate <-> glycerone phosphate | cytosol | - | ECIAI1_4124 | -
transketolase 2, thiamin-binding | D-erythrose 4-phosphate + D-xylulose 5-phosphate <-> β-D-fructofuranose 6-phosphate + D-glyceraldehyde 3-phosphate | cytosol | - | (ECIAI1_2513) or (ECIAI1_3060) | -
transketolase 2, thiamin-binding | D-sedoheptulose 7-phosphate + D-glyceraldehyde 3-phosphate <-> D-ribose 5-phosphate + D-xylulose 5-phosphate | cytosol | - | (ECIAI1_2513) or (ECIAI1_3060) | -
ribose 5-phosphate isomerase, constitutive | D-ribose 5-phosphate <-> D-ribulose 5-phosphate | cytosol | - | (ECIAI1_3034) or (ECIAI1_4320) | -
phosphoribulokinase | D-ribulose 5-phosphate + ATP <-> H+ + D-ribulose-1,5-bisphosphate + ADP | cytosol | - | ECIAI1_3493 | -
D-ribulose-5-phosphate 3-epimerase | D-ribulose 5-phosphate <-> D-xylulose 5-phosphate | cytosol | - | ECIAI1_3524 | -
fructose 1,6-bisphosphatase II | β-D-fructose 1,6-bisphosphate + H2O -> phosphate + β-D-fructofuranose 6-phosphate | cytosol | - | (ECIAI1_4130) or (ECIAI1_4464) or (ECIAI1_3055) or (ECIAI1_0734) | -
phosphoglycerate kinase | 3-phospho-D-glycerate + ATP <-> 3-phospho-D-glyceroyl phosphate + ADP | cytosol | - | ECIAI1_3046 | -
glyceraldehyde-3-phosphate dehydrogenase A | 3-phospho-D-glyceroyl phosphate + NADPH + H+ -> NADP+ + D-glyceraldehyde 3-phosphate + phosphate | cytosol | - | (ECIAI1_1843) or (ECIAI1_1411) | -

Genes: ECIAI1_1843, ECIAI1_1411, ECIAI1_2513, ECIAI1_3060, ECIAI1_3045, ECIAI1_2171, ECIAI1_1836, ECIAI1_4130, ECIAI1_4464, ECIAI1_3055, ECIAI1_0734, ECIAI1_3046, ECIAI1_3493, ECIAI1_3034, ECIAI1_4320, ECIAI1_3524, ECIAI1_4124

Subsystem: Calvin-Benson-Bassham cycle